Pathway: Biosynthesis of cofactors - Erythrobacter sp. 3-20A1M (part 1 of 2)
KEGG pathway eryz01240
Organism: Erythrobacter sp. 3-20A1M (Prokaryotes > Bacteria > Alphaproteobacteria > Erythrobacter)
Genes are placed on KEGG's reference pathway by orthology. The organism may not use every step.
Only part of this genome's gene assignments is listed here.
Class: Pathway map

Cobalamin biosynthesis, cobyrinate a,c-diamide => cobalamin (module M00122, complete in this genome):
1. Cob(II)yrinate a,c diamide => Adenosyl cobyrinate a,c diamide. 2 ATP + 2 Cob(II)yrinate a,c diamide + [Reduced NADPH---hemoprotein reductase] <=> 2 Triphosphate + 2 Adenosyl cobyrinate a,c diamide + [Oxidized NADPH---hemoprotein reductase] (R12184, EC 2.5.1.17). Catalysed by cob(I)alamin adenosyltransferase: F7D01_07525; cob(I)alamin adenosyltransferase: cobO (F7D01_13730).
2. Adenosyl cobyrinate a,c diamide => Adenosyl cobyrinate hexaamide. Adenosyl cobyrinate a,c diamide + 4 L-Glutamine + 4 ATP + 4 H2O <=> Adenosyl cobyrinate hexaamide + 4 L-Glutamate + 4 Orthophosphate + 4 ADP (R05225, EC 6.3.5.10). Catalysed by adenosylcobyric acid synthase: F7D01_13755.
3. Adenosyl cobyrinate hexaamide => Adenosyl cobinamide. ATP + Adenosyl cobyrinate hexaamide + (R)-1-Aminopropan-2-ol <=> ADP + Orthophosphate + Adenosyl cobinamide (R07302, EC 6.3.1.10). Catalysed by adenosylcobinamide-phosphate synthase: cobD (F7D01_13760).
4. Adenosyl cobinamide => Adenosyl cobinamide phosphate. Adenosyl cobinamide + ATP <=> Adenosyl cobinamide phosphate + ADP (R05221, EC 2.7.1.156). Catalysed by adenosylcobinamide kinase / adenosylcobinamide-phosphate guanylyltransferase: cobU (F7D01_13770). Alternatively: Adenosyl cobinamide + GTP <=> Adenosyl cobinamide phosphate + GDP (R06558, EC 2.7.1.156). Catalysed by adenosylcobinamide kinase / adenosylcobinamide-phosphate guanylyltransferase: cobU.
* Alternative to steps 3-4: Adenosyl cobyrinate hexaamide => Adenosyl cobinamide phosphate. Adenosyl cobyrinate hexaamide + D-1-Aminopropan-2-ol O-phosphate + ATP <=> Adenosyl cobinamide phosphate + ADP + Orthophosphate (R06529, EC 6.3.1.10). Catalysed by adenosylcobinamide-phosphate synthase: cobD.
5. Adenosyl cobinamide phosphate => Adenosine-GDP-cobinamide. Adenosyl cobinamide phosphate + GTP <=> Adenosine-GDP-cobinamide + Diphosphate (R05222, EC 2.7.7.62). Catalysed by adenosylcobinamide kinase / adenosylcobinamide-phosphate guanylyltransferase: cobU.
6. New starting compound: Dimethylbenzimidazole => N1-(5-Phospho-alpha-D-ribosyl)-5,6-dimethylbenzimidazole. Nicotinate D-ribonucleotide + Dimethylbenzimidazole <=> Nicotinate + N1-(5-Phospho-alpha-D-ribosyl)-5,6-dimethylbenzimidazole + H+ (R04148, EC 2.4.2.21). Catalysed by nicotinate-nucleotide--dimethylbenzimidazole phosphoribosyltransferase: cobT (F7D01_13715).
7. N1-(5-Phospho-alpha-D-ribosyl)-5,6-dimethylbenzimidazole => alpha-Ribazole. N1-(5-Phospho-alpha-D-ribosyl)-5,6-dimethylbenzimidazole + H2O <=> alpha-Ribazole + Orthophosphate (R04594, EC 3.1.3.73). Catalysed by alpha-ribazole phosphatase: F7D01_13725.
8. Adenosine-GDP-cobinamide + alpha-Ribazole => Cobamide coenzyme. Cobamide coenzyme + GMP <=> Adenosine-GDP-cobinamide + alpha-Ribazole (R05223, EC 2.7.8.26). Catalysed by adenosylcobinamide-GDP ribazoletransferase: cobS (F7D01_13720).

Tetrahydrofolate biosynthesis, GTP => THF (module M00126, complete in this genome):
1. GTP => Formamidopyrimidine nucleoside triphosphate. GTP + H2O <=> Formamidopyrimidine nucleoside triphosphate (R00428, EC 3.5.4.16). Catalysed by GTP cyclohydrolase IA: folE (F7D01_13415).
2. Formamidopyrimidine nucleoside triphosphate => 2,5-Diaminopyrimidine nucleoside triphosphate. Formamidopyrimidine nucleoside triphosphate + H2O <=> 2,5-Diaminopyrimidine nucleoside triphosphate + Formate (R05046, EC 3.5.4.16). Catalysed by GTP cyclohydrolase IA: folE.
3. 2,5-Diaminopyrimidine nucleoside triphosphate <=> 2,5-Diamino-6-(5'-triphosphoryl-3',4'-trihydroxy-2'-oxopentyl)-amino-4-oxopyrimidine (R05048, EC 3.5.4.16). Catalysed by GTP cyclohydrolase IA: folE.
4. 2,5-Diamino-6-(5'-triphosphoryl-3',4'-trihydroxy-2'-oxopentyl)-amino-4-oxopyrimidine => 7,8-Dihydroneopterin 3'-triphosphate. 7,8-Dihydroneopterin 3'-triphosphate + H2O <=> 2,5-Diamino-6-(5'-triphosphoryl-3',4'-trihydroxy-2'-oxopentyl)-amino-4-oxopyrimidine (R04639, EC 3.5.4.16). Catalysed by GTP cyclohydrolase IA: folE.
5. 7,8-Dihydroneopterin 3'-triphosphate => Dihydroneopterin phosphate. Reaction R04638.
6. Dihydroneopterin phosphate => 7,8-Dihydroneopterin. Reaction R04621.
* Alternative to steps 5-6: 7,8-Dihydroneopterin 3'-triphosphate => 7,8-Dihydroneopterin. 7,8-Dihydroneopterin 3'-triphosphate + 3 H2O <=> 7,8-Dihydroneopterin + 3 Orthophosphate (R04620, EC 3.1.3.1). Catalysed by alkaline phosphatase: F7D01_05745; alkaline phosphatase D: F7D01_00025.
7. 7,8-Dihydroneopterin => 6-(Hydroxymethyl)-7,8-dihydropterin. 7,8-Dihydroneopterin <=> Glycolaldehyde + 6-(Hydroxymethyl)-7,8-dihydropterin (R03504, EC 4.1.2.25). Catalysed by 7,8-dihydroneopterin aldolase/epimerase/oxygenase: F7D01_11235.
8. 6-(Hydroxymethyl)-7,8-dihydropterin => 6-Hydroxymethyl-7,8-dihydropterin diphosphate. ATP + 6-(Hydroxymethyl)-7,8-dihydropterin <=> AMP + 6-Hydroxymethyl-7,8-dihydropterin diphosphate (R03503, EC 2.7.6.3). Catalysed by 2-amino-4-hydroxy-6-hydroxymethyldihydropteridine diphosphokinase: folK (F7D01_10080).
9. From the product of step 7: 6-(Hydroxymethyl)-7,8-dihydropterin => Dihydropteroate. 6-(Hydroxymethyl)-7,8-dihydropterin + 4-Aminobenzoate <=> Dihydropteroate + H2O (R03066, EC 2.5.1.15). Catalysed by dihydropteroate synthase: folP (F7D01_04060).
10. From the product of step 8: 6-Hydroxymethyl-7,8-dihydropterin diphosphate => Dihydropteroate. 6-Hydroxymethyl-7,8-dihydropterin diphosphate + 4-Aminobenzoate <=> Diphosphate + Dihydropteroate (R03067, EC 2.5.1.15). Catalysed by dihydropteroate synthase: folP.
11. Dihydropteroate => Dihydrofolate. ATP + Dihydropteroate + L-Glutamate <=> ADP + Orthophosphate + Dihydrofolate (R02237, EC 6.3.2.12, 6.3.2.17). Catalysed by dihydrofolate synthase / folylpolyglutamate synthase: F7D01_01005.
12. Dihydrofolate <=> Tetrahydrofolate. Tetrahydrofolate + NAD+ <=> Dihydrofolate + NADH + H+ (R00936, EC 1.5.1.3). Catalysed by dihydrofolate reductase: F7D01_06925. Alternatively: Tetrahydrofolate + NADP+ <=> Dihydrofolate + NADPH + H+ (R00939, EC 1.5.1.3). Catalysed by dihydrofolate reductase: F7D01_06925.

Pyrimidine ribonucleotide biosynthesis, UMP => UDP/UTP,CDP/CTP (module M00052, complete in this genome):
1. UMP <=> UDP. ATP + UMP <=> ADP + UDP (R00158, EC 2.7.4.22). Catalysed by uridylate kinase: F7D01_12070.
2. UDP <=> UTP. ATP + UDP <=> ADP + UTP (R00156, EC 2.7.4.6). Catalysed by nucleoside-diphosphate kinase: F7D01_02175.
3. UTP => CTP. ATP + UTP + Ammonia <=> ADP + Orthophosphate + CTP (R00571, EC 6.3.4.2). Catalysed by CTP synthase: F7D01_14410. Alternatively: ATP + UTP + L-Glutamine + H2O <=> ADP + Orthophosphate + CTP + L-Glutamate (R00573, EC 6.3.4.2). Catalysed by CTP synthase: F7D01_14410.
4. CTP <=> CDP. ATP + CDP <=> ADP + CTP (R00570, EC 2.7.4.6). Catalysed by nucleoside-diphosphate kinase: F7D01_02175.

NAD biosynthesis, aspartate => quinolinate => NAD (module M00115, complete in this genome):
1. L-Aspartate => Iminoaspartate. L-Aspartate + Oxygen <=> Iminoaspartate + Hydrogen peroxide (R00481, EC 1.4.3.16). Catalysed by L-aspartate oxidase: nadB (F7D01_05495).
2. Iminoaspartate => Quinolinate. Quinolinate + 2 H2O + Orthophosphate <=> Iminoaspartate + Glycerone phosphate (R04292, EC 2.5.1.72). Catalysed by quinolinate synthase: nadA (F7D01_04570).
3. Quinolinate => Nicotinate D-ribonucleotide. Nicotinate D-ribonucleotide + Diphosphate + CO2 <=> Quinolinate + 5-Phospho-alpha-D-ribose 1-diphosphate (R03348, EC 2.4.2.19). Catalysed by nicotinate-nucleotide pyrophosphorylase (carboxylating): nadC (F7D01_06245).
4. Nicotinate D-ribonucleotide => Deamino-NAD+. ATP + Nicotinate D-ribonucleotide <=> Diphosphate + Deamino-NAD+ (R03005, EC 2.7.7.18). Catalysed by nicotinate-nucleotide adenylyltransferase: F7D01_06740.
5. Deamino-NAD+ => NAD+. ATP + Deamino-NAD+ + L-Glutamine + H2O <=> AMP + Diphosphate + NAD+ + L-Glutamate (R00257, EC 6.3.5.1). Catalysed by NAD+ synthase (glutamine-hydrolysing): F7D01_01645.

Coenzyme A biosynthesis, pantothenate => CoA (module M00120, complete in this genome):
1. Pantothenate => D-4'-Phosphopantothenate. ATP + Pantothenate <=> ADP + D-4'-Phosphopantothenate (R03018, EC 2.7.1.33). Catalysed by type III pantothenate kinase: F7D01_14285.
2. D-4'-Phosphopantothenate => (R)-4'-Phosphopantothenoyl-L-cysteine. CTP + D-4'-Phosphopantothenate + L-Cysteine <=> CMP + Diphosphate + (R)-4'-Phosphopantothenoyl-L-cysteine (R04231, EC 6.3.2.5). Catalysed by phosphopantothenoylcysteine decarboxylase / phosphopantothenate---cysteine ligase: coaBC (F7D01_08870).
3. (R)-4'-Phosphopantothenoyl-L-cysteine => Pantetheine 4'-phosphate. (R)-4'-Phosphopantothenoyl-L-cysteine <=> Pantetheine 4'-phosphate + CO2 (R03269, EC 4.1.1.36). Catalysed by phosphopantothenoylcysteine decarboxylase / phosphopantothenate---cysteine ligase: coaBC.
4. Pantetheine 4'-phosphate => Dephospho-CoA. ATP + Pantetheine 4'-phosphate <=> Diphosphate + Dephospho-CoA (R03035, EC 2.7.7.3). Catalysed by pantetheine-phosphate adenylyltransferase: coaD (F7D01_00240).
5. Dephospho-CoA => CoA. ATP + Dephospho-CoA <=> ADP + CoA (R00130, EC 2.7.1.24). Catalysed by dephospho-CoA kinase: F7D01_06515.

Molybdenum cofactor biosynthesis, GTP => molybdenum cofactor (module M00880, complete in this genome):
1. GTP => (8S)-3',8-Cyclo-7,8-dihydroguanosine 5'-triphosphate. GTP + S-Adenosyl-L-methionine + Reduced acceptor <=> (8S)-3',8-Cyclo-7,8-dihydroguanosine 5'-triphosphate + 5'-Deoxyadenosine + L-Methionine + Acceptor (R09394, EC 4.1.99.22). Catalysed by GTP 3',8-cyclase: moaA (F7D01_11245).
2. (8S)-3',8-Cyclo-7,8-dihydroguanosine 5'-triphosphate => Precursor Z. (8S)-3',8-Cyclo-7,8-dihydroguanosine 5'-triphosphate + H2O <=> Precursor Z + Diphosphate (R11372, EC 4.6.1.17). Catalysed by cyclic pyranopterin monophosphate synthase: moaC (F7D01_14355).
3. Precursor Z => Molybdopterin. Precursor Z + 2 Thiocarboxy-[sulfur-carrier protein] <=> Molybdopterin + 2 Sulfur-carrier protein (R09395, EC 2.8.1.12). Catalysed by molybdopterin synthase catalytic subunit: F7D01_11255.
4. Molybdopterin => Adenylated molybdopterin. ATP + Molybdopterin <=> Diphosphate + Adenylated molybdopterin (R09726, EC 2.7.7.75). Catalysed by molybdopterin adenylyltransferase: moaB (F7D01_00475).
5. Adenylated molybdopterin => Molybdoenzyme molybdenum cofactor. Adenylated molybdopterin + Molybdate <=> Molybdoenzyme molybdenum cofactor + AMP + H2O (R09735, EC 2.10.1.1). Catalysed by molybdopterin molybdotransferase: F7D01_14350.

Adenine ribonucleotide biosynthesis, IMP => ADP,ATP (module M00049, complete in this genome):
1. IMP => N6-(1,2-Dicarboxyethyl)-AMP. GTP + IMP + L-Aspartate <=> GDP + Orthophosphate + N6-(1,2-Dicarboxyethyl)-AMP (R01135, EC 6.3.4.4). Catalysed by adenylosuccinate synthase: F7D01_02770.
2. N6-(1,2-Dicarboxyethyl)-AMP => AMP. N6-(1,2-Dicarboxyethyl)-AMP <=> Fumarate + AMP (R01083, EC 4.3.2.2). Catalysed by adenylosuccinate lyase: F7D01_00970.
3. AMP => ADP. ATP + AMP <=> 2 ADP (R00127, EC 2.7.4.3). Catalysed by adenylate kinase: F7D01_01375.
4. ADP => ATP. ATP + NDP <=> ADP + Nucleoside triphosphate (R00331, EC 2.7.4.6). Catalysed by nucleoside-diphosphate kinase: F7D01_02175.

Lipoic acid biosynthesis, plants and bacteria, octanoyl-ACP => dihydrolipoyl-E2/H (module M00881, complete in this genome):
1. Octanoyl-[acp] => [Lipoyl-carrier protein E2]-N6-octanoyl-L-lysine. Octanoyl-[acp] + Lipoyl-carrier protein E2 <=> [Lipoyl-carrier protein E2]-N6-octanoyl-L-lysine + Acyl-carrier protein (R12427, EC 2.3.1.181). Catalysed by lipoyl(octanoyl) transferase: lipB (F7D01_04600).
2. [Lipoyl-carrier protein E2]-N6-octanoyl-L-lysine => Enzyme N6-(dihydrolipoyl)lysine. [Lipoyl-carrier protein E2]-N6-octanoyl-L-lysine + [Fe-S] cluster scaffold protein carrying a [4Fe-4S]2+ cluster + 2 S-Adenosyl-L-methionine + 2 Reduced [2Fe-2S] ferredoxin + 8 H+ <=> Enzyme N6-(dihydrolipoyl)lysine + [Fe-S] cluster scaffold protein + 2 Hydrogen sulfide + 4 Fe2+ + 2 L-Methionine + 2 5'-Deoxyadenosine + 2 Oxidized [2Fe-2S] ferredoxin (R12423, EC 2.8.1.8). Catalysed by lipoyl synthase: lipA (F7D01_14565).
3. From the substrate of step 1: Octanoyl-[acp] => [Glycine cleavage system H]-N6-octanoyl-L-lysine. Octanoyl-[acp] + Glycine cleavage system H <=> [Glycine cleavage system H]-N6-octanoyl-L-lysine + Acyl-carrier protein (R12428, EC 2.3.1.181). Catalysed by lipoyl(octanoyl) transferase: lipB.
4. [Glycine cleavage system H]-N6-octanoyl-L-lysine => Dihydrolipoylprotein. [Glycine cleavage system H]-N6-octanoyl-L-lysine + [Fe-S] cluster scaffold protein carrying a [4Fe-4S]2+ cluster + 2 S-Adenosyl-L-methionine + 2 Reduced [2Fe-2S] ferredoxin + 8 H+ <=> Dihydrolipoylprotein + [Fe-S] cluster scaffold protein + 2 Hydrogen sulfide + 4 Fe2+ + 2 L-Methionine + 2 5'-Deoxyadenosine + 2 Oxidized [2Fe-2S] ferredoxin (R12424, EC 2.8.1.8). Catalysed by lipoyl synthase: lipA.

Glutathione biosynthesis, glutamate => glutathione (module M00118, complete in this genome):
1. L-Glutamate => gamma-L-Glutamyl-L-cysteine. ATP + L-Glutamate + L-Cysteine <=> ADP + Orthophosphate + gamma-L-Glutamyl-L-cysteine (R00894, EC 6.3.2.2). Catalysed by glutamate---cysteine ligase: F7D01_11345.
2. gamma-L-Glutamyl-L-cysteine => Glutathione. ATP + gamma-L-Glutamyl-L-cysteine + Glycine <=> ADP + Orthophosphate + Glutathione (R00497, EC 6.3.2.3). Catalysed by glutathione synthase: gshB (F7D01_14825).

Heme biosynthesis, plants and bacteria, glutamate => heme (module M00121, partly present):
1. L-Glutamate => L-Glutamyl-tRNA(Glu). tRNA(Glu) + L-Glutamate + ATP <=> L-Glutamyl-tRNA(Glu) + Diphosphate + AMP (R05578, EC 6.1.1.17). Catalysed by glutamyl-tRNA synthetase: F7D01_09100, F7D01_14335.
2. L-Glutamyl-tRNA(Glu) => (S)-4-Amino-5-oxopentanoate. Reaction R04109.
3. (S)-4-Amino-5-oxopentanoate => 5-Aminolevulinate. Reaction R02272.
4. 5-Aminolevulinate => Porphobilinogen. 2 5-Aminolevulinate <=> Porphobilinogen + 2 H2O (R00036, EC 4.2.1.24). Catalysed by porphobilinogen synthase: hemB (F7D01_06655).
5. Porphobilinogen => Hydroxymethylbilane. 4 Porphobilinogen + H2O <=> Hydroxymethylbilane + 4 Ammonia (R00084, EC 2.5.1.61). Catalysed by hydroxymethylbilane synthase: hemC (F7D01_02410).
6. Hydroxymethylbilane => Uroporphyrinogen III. Hydroxymethylbilane <=> Uroporphyrinogen III + H2O (R03165, EC 4.2.1.75). Catalysed by uroporphyrinogen-III synthase: F7D01_02405.
7. Uroporphyrinogen III => Coproporphyrinogen III. Uroporphyrinogen III <=> Coproporphyrinogen III + 4 CO2 (R03197, EC 4.1.1.37). Catalysed by uroporphyrinogen decarboxylase: F7D01_06535.
8. Coproporphyrinogen III => Protoporphyrinogen IX. Coproporphyrinogen III + Oxygen <=> Protoporphyrinogen IX + 2 CO2 + 2 H2O (R03220, EC 1.3.3.3). Catalysed by coproporphyrinogen III oxidase: hemF (F7D01_04930). Alternatively: Coproporphyrinogen III + 2 S-Adenosyl-L-methionine <=> Protoporphyrinogen IX + 2 CO2 + 2 L-Methionine + 2 5'-Deoxyadenosine (R06895, EC 1.3.98.3). Catalysed by oxygen-independent coproporphyrinogen III oxidase: hemN (F7D01_11990).
9. Protoporphyrinogen IX => Protoporphyrin. Protoporphyrinogen IX + 3 Acceptor <=> Protoporphyrin + 3 Reduced acceptor (R12605, EC 1.3.99.-). Catalysed by protoporphyrinogen IX oxidase: F7D01_06540.
10. Protoporphyrin => Heme. Protoporphyrin + Fe2+ <=> Heme + 2 H+ (R00310, EC 4.98.1.1). Catalysed by protoporphyrin/coproporphyrin ferrochelatase: F7D01_09890.

Riboflavin biosynthesis, plants and bacteria, GTP => riboflavin/FMN/FAD (module M00125, partly present):
1. GTP => 2,5-Diamino-6-(5-phospho-D-ribosylamino)pyrimidin-4(3H)-one. GTP + 4 H2O <=> Formate + 2,5-Diamino-6-(5-phospho-D-ribosylamino)pyrimidin-4(3H)-one + 2 Orthophosphate (R00425, EC 3.5.4.25). Catalysed by GTP cyclohydrolase II: ribA (F7D01_05755); 3,4-dihydroxy 2-butanone 4-phosphate synthase / GTP cyclohydrolase II: ribB (F7D01_00080).
2. 2,5-Diamino-6-(5-phospho-D-ribosylamino)pyrimidin-4(3H)-one => 5-Amino-6-(5'-phosphoribosylamino)uracil. 2,5-Diamino-6-(5-phospho-D-ribosylamino)pyrimidin-4(3H)-one + H2O <=> 5-Amino-6-(5'-phosphoribosylamino)uracil + Ammonia (R03459, EC 3.5.4.26). Catalysed by diaminohydroxyphosphoribosylaminopyrimidine deaminase / 5-amino-6-(5-phosphoribosylamino)uracil reductase: ribD (F7D01_10705).
3. 5-Amino-6-(5'-phosphoribosylamino)uracil => 5-Amino-6-(5'-phospho-D-ribitylamino)uracil. 5-Amino-6-(5'-phospho-D-ribitylamino)uracil + NADP+ <=> 5-Amino-6-(5'-phosphoribosylamino)uracil + NADPH + H+ (R03458, EC 1.1.1.193). Catalysed by diaminohydroxyphosphoribosylaminopyrimidine deaminase / 5-amino-6-(5-phosphoribosylamino)uracil reductase: ribD.
4. 5-Amino-6-(5'-phospho-D-ribitylamino)uracil => 5-Amino-6-(1-D-ribitylamino)uracil. Reaction R07280.
5. New starting compound: D-Ribulose 5-phosphate => L-3,4-Dihydroxybutan-2-one 4-phosphate. D-Ribulose 5-phosphate <=> L-3,4-Dihydroxybutan-2-one 4-phosphate + Formate (R07281, EC 4.1.99.12). Catalysed by 3,4-dihydroxy 2-butanone 4-phosphate synthase / GTP cyclohydrolase II: ribB.
6. 5-Amino-6-(1-D-ribitylamino)uracil + L-3,4-Dihydroxybutan-2-one 4-phosphate => 6,7-Dimethyl-8-(D-ribityl)lumazine. 5-Amino-6-(1-D-ribitylamino)uracil + L-3,4-Dihydroxybutan-2-one 4-phosphate <=> 6,7-Dimethyl-8-(D-ribityl)lumazine + 2 H2O + Orthophosphate (R04457, EC 2.5.1.78). Catalysed by 6,7-dimethyl-8-ribityllumazine synthase: F7D01_00085.
7. 6,7-Dimethyl-8-(D-ribityl)lumazine => Riboflavin. 2 6,7-Dimethyl-8-(D-ribityl)lumazine <=> Riboflavin + 5-Amino-6-(1-D-ribitylamino)uracil (R00066, EC 2.5.1.9). Catalysed by riboflavin synthase: F7D01_10710.
8. Riboflavin => FMN. ATP + Riboflavin <=> ADP + FMN (R00549, EC 2.7.1.26). Catalysed by riboflavin kinase / FMN adenylyltransferase: F7D01_06920.
9. FMN => FAD. ATP + FMN <=> Diphosphate + FAD (R00161, EC 2.7.7.2). Catalysed by riboflavin kinase / FMN adenylyltransferase: F7D01_06920.

Pimeloyl-ACP biosynthesis, BioC-BioH pathway, malonyl-ACP => pimeloyl-ACP (module M00572, partly present):
1. Malonyl-[acyl-carrier protein] => Malonyl-[acp] methyl ester. Reaction R09543.
2. Malonyl-[acp] methyl ester => 3-Ketoglutaryl-[acp] methyl ester. Malonyl-[acp] methyl ester + Malonyl-[acyl-carrier protein] <=> 3-Ketoglutaryl-[acp] methyl ester + CO2 + Acyl-carrier protein (R10115, EC 2.3.1.179). Catalysed by 3-oxoacyl-[acyl-carrier-protein] synthase II: fabF (F7D01_12250).
3. 3-Ketoglutaryl-[acp] methyl ester => 3-Hydroxyglutaryl-[acp] methyl ester. 3-Ketoglutaryl-[acp] methyl ester + NADPH + H+ <=> 3-Hydroxyglutaryl-[acp] methyl ester + NADP+ (R10116, EC 1.1.1.100). Catalysed by 3-oxoacyl-[acyl-carrier protein] reductase: F7D01_00640, fabG (F7D01_00755).
4. 3-Hydroxyglutaryl-[acp] methyl ester => Enoylglutaryl-[acp] methyl ester. 3-Hydroxyglutaryl-[acp] methyl ester <=> Enoylglutaryl-[acp] methyl ester + H2O (R10117, EC 4.2.1.59). Catalysed by 3-hydroxyacyl-[acyl-carrier-protein] dehydratase: fabZ (F7D01_12110).
5. Enoylglutaryl-[acp] methyl ester => Glutaryl-[acp] methyl ester. Enoylglutaryl-[acp] methyl ester + NADPH + H+ <=> Glutaryl-[acp] methyl ester + NADP+ (R10118, EC 1.3.1.10). Catalysed by enoyl-[acyl-carrier protein] reductase I: fabI (F7D01_06785).
6. Glutaryl-[acp] methyl ester => 3-Ketopimeloyl-[acp] methyl ester. Glutaryl-[acp] methyl ester + Malonyl-[acyl-carrier protein] <=> 3-Ketopimeloyl-[acp] methyl ester + CO2 + Acyl-carrier protein (R10119, EC 2.3.1.179). Catalysed by 3-oxoacyl-[acyl-carrier-protein] synthase II: fabF.
7. 3-Ketopimeloyl-[acp] methyl ester => 3-Hydroxypimeloyl-[acp] methyl ester. 3-Ketopimeloyl-[acp] methyl ester + NADPH + H+ <=> 3-Hydroxypimeloyl-[acp] methyl ester + NADP+ (R10120, EC 1.1.1.100). Catalysed by 3-oxoacyl-[acyl-carrier protein] reductase: F7D01_00640, fabG.
